One subsystem of KBase model GCF_000184435.1, a genome-scale metabolic model of Mycolicibacterium gilvum Spyr1: 32 reactions and 34 genes.
The model file names no subsystems; reactions are grouped by the subsystem or pathway that their identifiers have in BiGG, VMH, KEGG or MetaCyc, so a group may be only a fragment of its pathway.

1. ATP:CMP phosphotransferase, EC 2.7.4.14, 2.7.4.25
   ATP + CMP + H+ ⇌ ADP + CDP  (cytosol)
   Genes: MSPYR1_RS13940

2. 2'-Deoxycytidine diphosphate:oxidized-thioredoxin 2'-oxidoreductase, EC 1.17.4.1
   CDP + trdrd → H2O + dCDP + trdox  (cytosol)
   Genes: MSPYR1_RS17970 and MSPYR1_RS17965 and MSPYR1_RS17870

3. ATP:dCDP phosphotransferase, EC 2.7.4.6
   ATP + dCDP ⇌ ADP + dCTP  (cytosol)
   Genes: MSPYR1_RS10175

4. ATP:dCMP phosphotransferase, EC 2.7.4.14, 2.7.4.25
   ATP + H+ + dCMP ⇌ ADP + dCDP  (cytosol)
   Genes: MSPYR1_RS13940

5. NADPH:oxidized-thioredoxin oxidoreductase, EC 1.6.4.5, 1.8.1.9
   NADPH + H+ + trdox ⇌ NADP + trdrd  (cytosol)
   Genes: MSPYR1_RS22540 and MSPYR1_RS11020 and MSPYR1_RS26180 and MSPYR1_RS11015 and MSPYR1_RS21725

6. 2'-Deoxyuridine 5'-diphosphate:oxidized-thioredoxin 2'-oxidoreductase, EC 1.17.4.1
   UDP + trdrd → H2O + dUDP + trdox  (cytosol)
   Genes: MSPYR1_RS17970 and MSPYR1_RS17965 and MSPYR1_RS17870

7. ATP:dUDP phosphotransferase, EC 2.7.4.6
   ATP + dUDP ⇌ ADP + dUTP  (cytosol)
   Genes: MSPYR1_RS10175

8. dUTP nucleotidohydrolase, EC 3.6.1.19, 3.6.1.23
   H2O + dUTP → PPi + 2 H+ + dUMP  (cytosol)
   Genes: MSPYR1_RS16125

9. 2'-Deoxyuridine 5'-monophosphate phosphohydrolase, EC 3.1.3.5
   H2O + dUMP → Phosphate + Deoxyuridine  (cytosol)
   Genes: MSPYR1_RS25735

10. deoxyuridine:orthophosphate 2-deoxy-D-ribosyltransferase, EC 2.4.2.1, 2.4.2.23, 2.4.2.3
   Phosphate + Deoxyuridine ⇌ Uracil + deoxyribose-1-phosphate  (cytosol)
   Genes: MSPYR1_RS20825

11. uracil hydro-lyase (adding D-ribose 5-phosphate;pseudouridine-5'-phosphate-forming), EC 3.2.-.-, 4.2.1.70
   Uracil + ribose-5-phosphate → H2O + Pseudouridine 5'-phosphate  (cytosol)
   Genes: (MSPYR1_RS16595 and MSPYR1_RS21545) or (MSPYR1_RS20785 and MSPYR1_RS13945 and MSPYR1_RS14675)

12. UMP:diphosphate phospho-alpha-D-ribosyltransferase, EC 2.4.2.9
   Uracil + PRPP → PPi + H+ + UMP  (cytosol)
   Genes: MSPYR1_RS20865 and MSPYR1_RS15210 and MSPYR1_RS12725

13. ATP:UMP phosphotransferase, EC 2.7.4.14, 2.7.4.22, 2.7.4.4
   ATP + H+ + UMP → ADP + UDP  (cytosol)

14. thymidine:phosphate deoxy-alpha-D-ribosyltransferase, EC 2.4.2.2, 2.4.2.4
   Phosphate + Thymidine ⇌ Thymine + deoxyribose-1-phosphate  (cytosol)
   Genes: MSPYR1_RS20895

15. 5,10-Methylenetetrahydrofolate:dUMP C-methyltransferase, EC 2.1.1.45
   5-10-Methylenetetrahydrofolate + dUMP → dTMP + Dihydrofolate  (cytosol)
   Genes: MSPYR1_RS16490

16. ATP:dTMP phosphotransferase, EC 2.7.4.12, 2.7.4.13, 2.7.4.9
   ATP + H+ + dTMP ⇌ ADP + dTDP  (cytosol)
   Genes: MSPYR1_RS19950

17. ATP:dTDP phosphotransferase, EC 2.7.4.6
   ATP + dTDP ⇌ ADP + TTP  (cytosol)
   Genes: MSPYR1_RS10175

18. ATP:CDP phosphotransferase, EC 2.7.4.6
   ATP + CDP ⇌ ADP + CTP  (cytosol)
   Genes: MSPYR1_RS10175

19. UTP:ammonia ligase(ADP-forming), EC 6.3.4.2
   ATP + NH3 + UTP ⇌ ADP + Phosphate + CTP + 2 H+  (cytosol)
   Genes: MSPYR1_RS13980

20. Cytosine aminohydrolase, EC 3.5.4.1
   H2O + H+ + Cytosine → NH3 + Uracil  (cytosol)
   Genes: MSPYR1_RS09870

21. Orotidine-5'-phosphate:diphosphate phospho-alpha-D-ribosyl-transferase, EC 2.4.2.10
   PRPP + Orotate → PPi + H+ + Orotidylic acid  (cytosol)
   Genes: MSPYR1_RS25080

22. orotidine-5'-phosphate carboxy-lyase (UMP-forming), EC 4.1.1.23
   H+ + Orotidylic acid → CO2 + UMP  (cytosol)
   Genes: MSPYR1_RS15180

23. (S)-Dihydroorotate amidohydrolase, EC 3.5.2.3
   H2O + S-Dihydroorotate ⇌ H+ + N-Carbamoyl-L-aspartate  (cytosol)
   Genes: MSPYR1_RS15200

24. ITP:cytidine 5'-phosphotransferase, EC 2.7.1.48
   ITP + Cytidine ⇌ CMP + H+ + IDP  (cytosol)
   Genes: MSPYR1_RS13940

25. 5-Methylcytosine aminohydrolase, EC 3.5.4.1
   H2O + H+ + 5-Methylcytosine → NH3 + Thymine  (cytosol)
   Genes: MSPYR1_RS09870

26. P1,P4-bis(5'-uridyl)-tetraphosphate uridylohydrolase, EC 3.6.1.17
   H2O + UppppU → UTP + H+ + UMP  (cytosol)
   Genes: MSPYR1_RS08185

27. UTP:L-glutamine amido-ligase (ADP-forming), EC 6.3.4.2
   H2O + ATP + L-Glutamine + UTP → ADP + Phosphate + L-Glutamate + CTP + 2 H+  (cytosol)
   Genes: MSPYR1_RS13980

28. ATP:UDP phosphotransferase, EC 2.7.4.6
   ATP + UDP ⇌ ADP + UTP  (cytosol)
   Genes: MSPYR1_RS10175

29. hydrogen-carbonate:L-glutamine amido-ligase (ADP-forming, carbamate-phosphorylating), EC 6.3.5.5
   H2O + 2 ATP + L-Glutamine + H2CO3 → 2 ADP + Phosphate + L-Glutamate + 2 H+ + Carbamoylphosphate  (cytosol)
   Genes: MSPYR1_RS15190 and MSPYR1_RS15185

30. Carbamoyl-phosphate:L-aspartate carbamoyltransferase, EC 2.1.3.2
   L-Aspartate + Carbamoylphosphate → Phosphate + H+ + N-Carbamoyl-L-aspartate  (cytosol)
   Genes: MSPYR1_RS15205

31. Deoxycytidine aminohydrolase, EC 3.5.4.14, 3.5.4.5
   H2O + H+ + Deoxycytidine → NH3 + Deoxyuridine  (cytosol)
   Genes: MSPYR1_RS20900

32. Cytidine aminohydrolase, EC 3.5.4.5
   H2O + H+ + Cytidine → NH3 + Uridine  (cytosol)
   Genes: MSPYR1_RS20900

Genes: MSPYR1_RS13940, MSPYR1_RS10175, MSPYR1_RS15180, MSPYR1_RS09870, MSPYR1_RS25080, MSPYR1_RS15200, MSPYR1_RS20895, MSPYR1_RS16595, MSPYR1_RS21545, MSPYR1_RS20785, MSPYR1_RS13945, MSPYR1_RS14675, MSPYR1_RS20865, MSPYR1_RS15210, MSPYR1_RS12725, MSPYR1_RS13980, MSPYR1_RS15205, MSPYR1_RS08185, MSPYR1_RS15190, MSPYR1_RS15185, MSPYR1_RS20900, MSPYR1_RS17970, MSPYR1_RS17965, MSPYR1_RS17870, MSPYR1_RS25735, MSPYR1_RS20825, MSPYR1_RS16125, MSPYR1_RS19950, MSPYR1_RS22540, MSPYR1_RS11020, MSPYR1_RS26180, MSPYR1_RS11015, MSPYR1_RS21725, MSPYR1_RS16490

Subsystem: Pyrimidine metabolism